# Cysteine and methionine metabolism - Synechococcus sp. KORDI-49
KEGG pathway synr00270
Organism: Synechococcus sp. KORDI-49 (Prokaryotes > Bacteria > Cyanobacteriota > Synechococcus)
Derived from the reference map by orthology, which does not show that the pathway is active here.
Class: Metabolism > Amino acid metabolism

[Cysteine biosynthesis, serine => cysteine (module M00021, complete in this genome)]
Step 1: L-Serine <=> O-Acetyl-L-serine. L-Serine + Acetyl-CoA <=> O-Acetyl-L-serine + CoA (R00586, EC 2.3.1.30). Catalysed by serine O-acetyltransferase: KR49_09430.
Step 2: O-Acetyl-L-serine + Hydrogen sulfide => L-Cysteine. O-Acetyl-L-serine + Hydrogen sulfide <=> L-Cysteine + Acetate (R00897, EC 2.5.1.47). Catalysed by cysteine synthase: KR49_05200, KR49_07410.

[Methionine biosynthesis, aspartate => homoserine => methionine (module M00017, partly present)]
Step 1: L-Aspartate => 4-Phospho-L-aspartate. ATP + L-Aspartate <=> ADP + 4-Phospho-L-aspartate (R00480, EC 2.7.2.4). Catalysed by aspartate kinase: KR49_09275.
Step 2: 4-Phospho-L-aspartate => L-Aspartate 4-semialdehyde. L-Aspartate 4-semialdehyde + Orthophosphate + NADP+ <=> 4-Phospho-L-aspartate + NADPH + H+ (R02291, EC 1.2.1.11). Catalysed by aspartate-semialdehyde dehydrogenase: KR49_09255.
Step 3: L-Aspartate 4-semialdehyde <=> L-Homoserine. L-Homoserine + NAD+ <=> L-Aspartate 4-semialdehyde + NADH + H+ (R01773, EC 1.1.1.3). Catalysed by homoserine dehydrogenase: KR49_04995. Alternatively: L-Homoserine + NADP+ <=> L-Aspartate 4-semialdehyde + NADPH + H+ (R01775, EC 1.1.1.3). Catalysed by homoserine dehydrogenase: KR49_04995.
Step 4: L-Homoserine <=> O-Succinyl-L-homoserine. Succinyl-CoA + L-Homoserine <=> CoA + O-Succinyl-L-homoserine (R01777, EC 2.3.1.46). Catalysed by homoserine O-succinyltransferase/O-acetyltransferase: KR49_04120.
Step 5: O-Succinyl-L-homoserine => L-Cystathionine. O-Succinyl-L-homoserine + L-Cysteine <=> L-Cystathionine + Succinate (R03260, EC 2.5.1.48). Catalysed by cystathionine gamma-synthase: KR49_05195.
Step 6: From the product of step 3: L-Homoserine => O-Phospho-L-homoserine. ATP + L-Homoserine <=> ADP + O-Phospho-L-homoserine (R01771, EC 2.7.1.39). Catalysed by homoserine kinase: KR49_00585.
Step 7: O-Phospho-L-homoserine => L-Cystathionine. Reaction R13363. No gene is listed for this step.
Step 8: L-Cystathionine => L-Homocysteine. Reaction R01286. No gene is listed for this step.
Step 9: L-Homocysteine => L-Methionine. 5-Methyltetrahydrofolate + L-Homocysteine <=> Tetrahydrofolate + L-Methionine (R00946, EC 2.1.1.13). Catalysed by 5-methyltetrahydrofolate--homocysteine methyltransferase: KR49_02130.

[Methionine degradation (module M00035, partly present)]
Step 1: L-Methionine => S-Adenosyl-L-methionine. Orthophosphate + Diphosphate + S-Adenosyl-L-methionine <=> ATP + L-Methionine + H2O (R00177, EC 2.5.1.6). Catalysed by S-adenosylmethionine synthetase: KR49_11370.
Step 2: S-Adenosyl-L-methionine => S-Adenosyl-L-homocysteine. Reaction R04858. No gene is listed for this step.
Step 3: S-Adenosyl-L-homocysteine => L-Homocysteine. S-Adenosyl-L-homocysteine + H2O <=> Adenosine + L-Homocysteine (R00192, EC 3.13.2.1). Catalysed by adenosylhomocysteinase: KR49_09515.
Step 4: L-Serine + L-Homocysteine => L-Cystathionine. Reaction R01290. No gene is listed for this step.

[Further reactions]
S-Adenosyl-L-methionine => S-Adenosylmethioninamine. S-Adenosyl-L-methionine + H+ <=> S-Adenosylmethioninamine + CO2 (R00178, EC 4.1.1.50). Catalysed by S-adenosylmethionine decarboxylase: KR49_11035.
S-Adenosylmethioninamine => 5'-Methylthioadenosine. S-Adenosylmethioninamine + Putrescine <=> 5'-Methylthioadenosine + Spermidine (R01920, EC 2.5.1.16). Catalysed by spermidine synthase: KR49_08390.
5'-Methylthioadenosine => 5-Methylthio-D-ribose. 5'-Methylthioadenosine + H2O <=> Adenine + 5-Methylthio-D-ribose (R01401, EC 3.2.2.9). Catalysed by adenosylhomocysteine nucleosidase: KR49_09795.
5'-Methylthioadenosine => S-Methyl-5-thio-D-ribose 1-phosphate. 5'-Methylthioadenosine + Orthophosphate <=> Adenine + S-Methyl-5-thio-D-ribose 1-phosphate (R01402, EC 2.4.2.28). Catalysed by 5'-methylthioadenosine phosphorylase: KR49_01990; purine-nucleoside/S-methyl-5'-thioadenosine phosphorylase / adenosine deaminase: KR49_12725.
1,2-Dihydroxy-5-(methylthio)pent-1-en-3-one => 4-Methylthio-2-oxobutanoic acid. 1,2-Dihydroxy-5-(methylthio)pent-1-en-3-one + Oxygen <=> 4-Methylthio-2-oxobutanoic acid + Formate (R07364, EC 1.13.11.54). Catalysed by 1,2-dihydroxy-3-keto-5-methylthiopentene dioxygenase: KR49_05310.
S-Adenosyl-L-homocysteine => S-Ribosyl-L-homocysteine. S-Adenosyl-L-homocysteine + H2O <=> S-Ribosyl-L-homocysteine + Adenine (R00194, EC 3.2.2.9). Catalysed by adenosylhomocysteine nucleosidase: KR49_09795.
L-Cystathionine <=> L-Cysteine. L-Cystathionine + H2O <=> L-Cysteine + Ammonia + 2-Oxobutanoate (R01001, EC 4.4.1.1). Catalysed by cystathionine gamma-lyase: KR49_05190.
Methanethiol => L-Methionine. O-Acetyl-L-homoserine + Methanethiol <=> L-Methionine + Acetate (R00651, EC 2.5.1.49). Catalysed by O-acetylhomoserine (thiol)-lyase: KR49_04115.
1,2-Dihydroxy-5-(methylthio)pent-1-en-3-one => 3-(Methylthio)propanoate. 1,2-Dihydroxy-5-(methylthio)pent-1-en-3-one + Oxygen <=> 3-(Methylthio)propanoate + Formate + CO (R07363, EC 1.13.11.53). Catalysed by 1,2-dihydroxy-3-keto-5-methylthiopentene dioxygenase: KR49_05310.
L-Homoserine => O-Acetyl-L-homoserine. Acetyl-CoA + L-Homoserine <=> CoA + O-Acetyl-L-homoserine (R01776, EC 2.3.1.31). Catalysed by homoserine O-succinyltransferase/O-acetyltransferase: KR49_04120.
O-Acetyl-L-homoserine => L-Homocysteine. O-Acetyl-L-homoserine + Hydrogen sulfide <=> L-Homocysteine + Acetate (R01287, EC 2.5.1.49). Catalysed by O-acetylhomoserine (thiol)-lyase: KR49_04115.
O-Acetyl-L-homoserine => L-Homocysteine. O-Acetyl-L-homoserine + Thiosulfate + Thioredoxin + H+ <=> L-Homocysteine + Sulfite + Thioredoxin disulfide + Acetate (R02026). Catalysed by cystathionine gamma-synthase: KR49_05195; O-acetylhomoserine (thiol)-lyase: KR49_04115.
O-Acetyl-L-homoserine => L-Cystathionine. O-Acetyl-L-homoserine + L-Cysteine <=> L-Cystathionine + Acetate (R03217, EC 2.5.1.48). Catalysed by cystathionine gamma-synthase: KR49_05195.
O-Succinyl-L-homoserine => 2-Oxobutanoate. O-Succinyl-L-homoserine + H2O <=> 2-Oxobutanoate + Succinate + Ammonia (R00999, EC 2.5.1.48). Catalysed by cystathionine gamma-synthase: KR49_05195.
2-Oxobutanoate <=> (S)-2-Aminobutanoate. (S)-2-Aminobutanoate + 2-Oxoglutarate <=> 2-Oxobutanoate + L-Glutamate (R10991, EC 2.6.1.42). Catalysed by branched-chain amino acid aminotransferase: KR49_02125.
O-Succinyl-L-homoserine => L-Homocysteine. O-Succinyl-L-homoserine + Hydrogen sulfide <=> L-Homocysteine + Succinate (R01288, EC 2.5.1.48). Catalysed by cystathionine gamma-synthase: KR49_05195.
L-Cysteine <=> Pyruvate. L-Cysteine + H2O <=> Hydrogen sulfide + Pyruvate + Ammonia (R00782, EC 4.4.1.1). Catalysed by cystathionine gamma-lyase: KR49_05190.
3-Sulfino-L-alanine => 3-Sulfinylpyruvate. 3-Sulfino-L-alanine + 2-Oxoglutarate <=> 3-Sulfinylpyruvate + L-Glutamate (R02619, EC 2.6.1.1). Catalysed by aspartate aminotransferase: KR49_02500.
L-Cysteine <=> Mercaptopyruvate. L-Cysteine + 2-Oxoglutarate <=> Mercaptopyruvate + Glutamate (R00896, EC 2.6.1.1). Catalysed by aspartate aminotransferase: KR49_02500.
L-Cysteate <=> 3-Sulfopyruvate. L-Cysteate + 2-Oxoglutarate <=> 3-Sulfopyruvate + L-Glutamate (R02433, EC 2.6.1.1). Catalysed by aspartate aminotransferase: KR49_02500.
L-Cystine => Thiocysteine. L-Cystine + H2O <=> Pyruvate + Ammonia + Thiocysteine (R02408, EC 4.4.1.1). Catalysed by cystathionine gamma-lyase: KR49_05190.
3-Phosphonooxypyruvate <=> 3-Phospho-D-glycerate. 3-Phospho-D-glycerate + NAD+ <=> 3-Phosphonooxypyruvate + NADH + H+ (R01513, EC 1.1.1.95). Catalysed by D-3-phosphoglycerate dehydrogenase / 2-oxoglutarate reductase: KR49_06085.
O-Phospho-L-serine => L-Cysteine. O-Phospho-L-serine + Hydrogen sulfide <=> L-Cysteine + Orthophosphate (R07274, EC 2.5.1.47). Catalysed by cysteine synthase: KR49_05200, KR49_07410.

[Modules complete in this genome]
Cysteine biosynthesis, serine => cysteine (M00021)
